One subsystem of MegaModel for ASV00071;seqs=462564;samples=479 from 1 members (ModelSEED/MicrobiomeNotebooks), a genome-scale metabolic model of Coprococcus comes ATCC 27758: 43 reactions and 52 genes.
The model file names no subsystems; reactions are grouped by the subsystem or pathway that their identifiers have in BiGG, VMH, KEGG or MetaCyc, so a group may be only a fragment of its pathway.

reaction | equation | compartment | EC | gene rule | PMID
adenosine hydrolase | Adenosine + H2O -> Adenine + D-ribose | cytosol | 3.2.2.8 | 470146.3.peg.591 | -
Ribokinase | ATP + D-ribose -> ADP + H+ + alpha-D-Ribose 5-phosphate | cytosol | 2.7.1.15 | 470146.3.peg.2245 | -
N-Acetylglucosamine-6-Phosphate Deacetylase | N-acetyl-D-glucosamine 6-phosphate(2-) + H2O -> D-Glucosamine 6-phosphate + Acetate | cytosol | 3.5.1.25 | 470146.3.peg.921 | -
Glucosamine-6-Phosphate Deaminase | D-Glucosamine 6-phosphate + H2O -> D-Fructose 6-phosphate + Ammonium | cytosol | 3.5.99.6 | 470146.3.peg.920 | -
alcohol dehydrogenase (glycerol) | D-Glyceraldehyde + H+ + NADH <-> Glycerol + NAD+ | cytosol | 1.1.1.1 | 470146.3.peg.428 or 470146.3.peg.513 | -
Glycerol dehydrogenase | Glycerol + NAD+ -> glycerone + H+ + NADH | cytosol | 1.1.1.6 | 470146.3.peg.2258 | -
Glycerol Kinase | ATP + Glycerol -> ADP + Glycerol 3-phosphate + H+ | cytosol | 2.7.1.30 | 470146.3.peg.2199 | -
glycerol-3-phosphate dehydrogenase (NADP) | Glycerol 3-phosphate + NADP+ -> Dihydroxyacetone phosphate + H+ + NADPH | cytosol | 1.1.1.94 | 470146.3.peg.2938 | -
alcohol dehydrogenase (butanol) | butanol + NAD+ <-> Butanal + H+ + NADH | cytosol | 1.1.1.- | 470146.3.peg.107 or 470146.3.peg.2643 or 470146.3.peg.2824 | -
Aldehyde Dehydrogenase (Acetaldehyde, NAD) | Acetaldehyde + H2O + NAD+ -> Acetate + 2 H+ + NADH | cytosol | 1.2.1.3, 1.2.1.5 | 470146.3.peg.3018 | -
L-arabinose isomerase | L-arabinose <-> L-Ribulose | cytosol | 5.3.1.4 | 470146.3.peg.1864 | -
L-ribulokinase (L-ribulose) | ATP + L-Ribulose -> ADP + H+ + L-Ribulose 5-phosphate | cytosol | 2.7.1.16 | 470146.3.peg.1862 | -
L-ribulose-phosphate 4-epimerase | L-Ribulose 5-phosphate <-> D-xylulose 5-phosphate(2-) | cytosol | 5.1.3.4 | 470146.3.peg.1863 | -
Deoxyribokinase | 2-deoxy-D-ribose + ATP -> 2-deoxy-D-ribose 5-phosphate(2-) + ADP + H+ | cytosol | 2.7.1.15 | 470146.3.peg.2245 | -
beta-fructofuranosidase | Sucrose 6-phosphate + H2O -> D-Fructose + D-Glucose 6-phosphate | cytosol | 3.2.1.26 | 470146.3.peg.1259 or 470146.3.peg.2050 | -
Hexokinase (D-Fructose:ATP) | ATP + D-Fructose -> ADP + D-Fructose 6-phosphate + H+ | cytosol | 2.7.1.1, 2.7.1.4 | - | -
Phosphoglucomutase | D-Glucose 1-phosphate <-> D-Glucose 6-phosphate | cytosol | 5.4.2.2, 5.4.2.5, 5.4.2.8 | - | -
fructose-1-phosphate kinase | ATP + D-Fructose 1-phosphate -> ADP + D-Fructose 1,6-bisphosphate + H+ | cytosol | 2.7.1.56 | 470146.3.peg.469 | -
a-galactosidase (melibiose) | Melibiose + H2O -> D-Galactose + D-glucose | cytosol | 3.2.1.22 | 470146.3.peg.1126 or 470146.3.peg.1280 or 470146.3.peg.2555 | -
b-galactosidase | Lactose + H2O -> D-Galactose + D-glucose | cytosol | 3.2.1.23 | 470146.3.peg.1104 or (470146.3.peg.1166 and 470146.3.peg.1167 and 470146.3.peg.37) or 470146.3.peg.1659 or 470146.3.peg.446 or 470146.3.peg.676 | -
lacaldehyde reductase (S-propane-1,2-diol forming) | (S)-lactaldehyde + H+ + NADH <-> (S)-propane-1,2-diol + NAD+ | cytosol | 1.1.1.77 | 470146.3.peg.2724 | -
Mannonate oxidoreductase | D-Mannonate + NAD+ <-> D-Fructuronate + H+ + NADH | cytosol | 1.1.1.57 | 470146.3.peg.2627 and 470146.3.peg.2628 | -
2-Oxobutanoate formate lyase | 2-Oxobutanoate + CoA -> Formate + Propanoyl-CoA | cytosol | 2.3.1.54 | 470146.3.peg.1568 or 470146.3.peg.2731 | -
Phosphate acetyltransferase | phosphate + Propanoyl-CoA -> CoA + Propanoyl phosphate | cytosol | 2.3.1.8 | 470146.3.peg.22 | -
Propionate kinase | Propanoyl phosphate + ADP <-> Propionate + ATP | cytosol | 2.7.2.1 | 470146.3.peg.1687 | -
Phosphofructokinase | D-Tagatose 6-phosphate + ATP -> D-Tagatose 1,6-biphosphate + ADP + H+ | cytosol | 2.7.1.11 | 470146.3.peg.1145 or (470146.3.peg.219 and 470146.3.peg.469) or 470146.3.peg.639 | -
Phosphoglycolate Phosphatase | 2-phosphonatoglycolate(3-) + H2O -> glycolate + phosphate | cytosol | 3.1.3.18 | 470146.3.peg.1534 | -
Phosphomannomutase | D-Mannose 1-phosphate <-> D-Mannose 6-phosphate | cytosol | 5.4.2.8 | 470146.3.peg.1972 | -
sucrose hydrolyzing enzyme | H2O + Sucrose -> D-Fructose + D-glucose | cytosol | 3.2.1.26 | 470146.3.peg.1428 or (470146.3.peg.153 and 470146.3.peg.154) | -
L(+)-tartrate dehydratase | L-tartrate -> H2O + Oxaloacetate | cytosol | 4.2.1.32 | (470146.3.peg.1329 and 470146.3.peg.1331) or (470146.3.peg.1798 and 470146.3.peg.1799) | -
UDPglucose 4-Epimerase | UDPglucose <-> UDP-D-galactose(2-) | cytosol | 5.1.3.2 | 470146.3.peg.199 and 470146.3.peg.200 | -
UDPglucose-Hexose-1-Phosphate Uridylyltransferase | D-galactopyranose 1-phosphate + UDPglucose <-> D-Glucose 1-phosphate + UDP-D-galactose(2-) | cytosol | 2.7.7.12 | - | -
xylose isomerase | aldehydo-D-xylose <-> D-xylulose | cytosol | 5.3.1.5 | - | -
Xylulokinase | ATP + D-xylulose -> ADP + H+ + D-xylulose 5-phosphate(2-) | cytosol | 2.7.1.17 | 470146.3.peg.474 | -
Amylomaltase (maltotriose) | Maltose + maltotriose -> D-glucose + Maltotetraose | cytosol | 2.4.1.25 | 470146.3.peg.2917 | -
Amylomaltase (maltotetraose) | Maltose + Maltotetraose -> maltopentaose + D-glucose | cytosol | 2.4.1.25 | 470146.3.peg.2917 | -
Amylomaltase (maltopentaose) | Maltose + maltopentaose -> Maltohexaose + D-glucose | cytosol | 2.4.1.25 | 470146.3.peg.2917 | -
Amylomaltase (maltohexaose) | Maltose + Maltohexaose -> maltoheptaose + D-glucose | cytosol | 2.4.1.25 | 470146.3.peg.2917 | -
Maltodextrin glucosidase (maltoheptaose) | H2O + maltoheptaose -> D-glucose + Maltohexaose | cytosol | 3.2.1.1 | 470146.3.peg.1428 or (470146.3.peg.153 and 470146.3.peg.154) | -
Maltodextrin glucosidase (maltohexaose) | H2O + Maltohexaose -> D-glucose + maltopentaose | cytosol | 3.2.1.1 | 470146.3.peg.1428 or (470146.3.peg.153 and 470146.3.peg.154) | -
Maltodextrin glucosidase (maltopentaose) | H2O + maltopentaose -> D-glucose + Maltotetraose | cytosol | 3.2.1.1 | 470146.3.peg.1428 or (470146.3.peg.153 and 470146.3.peg.154) | -
Maltodextrin glucosidase (maltotetraose) | H2O + Maltotetraose -> D-glucose + maltotriose | cytosol | 3.2.1.1 | 470146.3.peg.1428 or (470146.3.peg.153 and 470146.3.peg.154) | -
Maltodextrin Glucosidase (Maltotriose) | H2O + maltotriose -> D-glucose + Maltose | cytosol | 3.2.1.20 | 470146.3.peg.1428 or (470146.3.peg.153 and 470146.3.peg.154) | -

Genes: 470146.3.peg.591, 470146.3.peg.921, 470146.3.peg.428, 470146.3.peg.513, 470146.3.peg.107, 470146.3.peg.2643, 470146.3.peg.2824, 470146.3.peg.3018, 470146.3.peg.2917, 470146.3.peg.1864, 470146.3.peg.2245, 470146.3.peg.1259, 470146.3.peg.2050, 470146.3.peg.469, 470146.3.peg.2938, 470146.3.peg.920, 470146.3.peg.1126, 470146.3.peg.1280, 470146.3.peg.2555, 470146.3.peg.2258, 470146.3.peg.2199, 470146.3.peg.1104, 470146.3.peg.1166, 470146.3.peg.1167, 470146.3.peg.37, 470146.3.peg.1659, 470146.3.peg.446, 470146.3.peg.676, 470146.3.peg.2724, 470146.3.peg.2627, 470146.3.peg.2628, 470146.3.peg.1428, 470146.3.peg.153, 470146.3.peg.154, 470146.3.peg.1568, 470146.3.peg.2731, 470146.3.peg.1145, 470146.3.peg.219, 470146.3.peg.639, 470146.3.peg.1534, 470146.3.peg.1972, 470146.3.peg.1687, 470146.3.peg.22, 470146.3.peg.1862, 470146.3.peg.1863, 470146.3.peg.1329, 470146.3.peg.1331, 470146.3.peg.1798, 470146.3.peg.1799, 470146.3.peg.199, 470146.3.peg.200, 470146.3.peg.474

Subsystem: Alternate Carbon Metabolism